# Biosynthesis of cofactors - Geobacillus thermoleovorans CCB_US3_UF5
KEGG pathway gte01240
Organism: Geobacillus thermoleovorans CCB_US3_UF5 (Prokaryotes > Bacteria > Bacilli > Geobacillus)
Derived from the reference map by orthology, which does not show that the pathway is active here.
Only part of this genome's gene assignments is listed here.
Class: Pathway map

Cobalamin biosynthesis, cobyrinate a,c-diamide => cobalamin (module M00122, complete in this genome):
1. Cob(II)yrinate a,c diamide => Adenosyl cobyrinate a,c diamide. 2 ATP + 2 Cob(II)yrinate a,c diamide + [Reduced NADPH---hemoprotein reductase] <=> 2 Triphosphate + 2 Adenosyl cobyrinate a,c diamide + [Oxidized NADPH---hemoprotein reductase] (R12184, EC 2.5.1.17). Catalysed by cob(I)alamin adenosyltransferase: GTCCBUS3UF5_25440; cob(I)alamin adenosyltransferase: GTCCBUS3UF5_20880.
2. Adenosyl cobyrinate a,c diamide => Adenosyl cobyrinate hexaamide. Adenosyl cobyrinate a,c diamide + 4 L-Glutamine + 4 ATP + 4 H2O <=> Adenosyl cobyrinate hexaamide + 4 L-Glutamate + 4 Orthophosphate + 4 ADP (R05225, EC 6.3.5.10). Catalysed by adenosylcobyric acid synthase: GTCCBUS3UF5_20910.
3. Adenosyl cobyrinate hexaamide => Adenosyl cobinamide. ATP + Adenosyl cobyrinate hexaamide + (R)-1-Aminopropan-2-ol <=> ADP + Orthophosphate + Adenosyl cobinamide (R07302, EC 6.3.1.10). Catalysed by adenosylcobinamide-phosphate synthase: GTCCBUS3UF5_25500.
4. Adenosyl cobinamide => Adenosyl cobinamide phosphate. Adenosyl cobinamide + ATP <=> Adenosyl cobinamide phosphate + ADP (R05221, EC 2.7.1.156). Catalysed by adenosylcobinamide kinase / adenosylcobinamide-phosphate guanylyltransferase: GTCCBUS3UF5_25450, GTCCBUS3UF5_25480. Alternatively: Adenosyl cobinamide + GTP <=> Adenosyl cobinamide phosphate + GDP (R06558, EC 2.7.1.156). Catalysed by adenosylcobinamide kinase / adenosylcobinamide-phosphate guanylyltransferase: GTCCBUS3UF5_25450, GTCCBUS3UF5_25480.
- Alternative to steps 3-4: Adenosyl cobyrinate hexaamide => Adenosyl cobinamide phosphate. Adenosyl cobyrinate hexaamide + D-1-Aminopropan-2-ol O-phosphate + ATP <=> Adenosyl cobinamide phosphate + ADP + Orthophosphate (R06529, EC 6.3.1.10). Catalysed by adenosylcobinamide-phosphate synthase: GTCCBUS3UF5_25500.
5. Adenosyl cobinamide phosphate => Adenosine-GDP-cobinamide. Adenosyl cobinamide phosphate + GTP <=> Adenosine-GDP-cobinamide + Diphosphate (R05222, EC 2.7.7.62). Catalysed by adenosylcobinamide kinase / adenosylcobinamide-phosphate guanylyltransferase: GTCCBUS3UF5_25450, GTCCBUS3UF5_25480.
6. New starting compound: Dimethylbenzimidazole => N1-(5-Phospho-alpha-D-ribosyl)-5,6-dimethylbenzimidazole. Nicotinate D-ribonucleotide + Dimethylbenzimidazole <=> Nicotinate + N1-(5-Phospho-alpha-D-ribosyl)-5,6-dimethylbenzimidazole + H+ (R04148, EC 2.4.2.21). Catalysed by nicotinate-nucleotide--dimethylbenzimidazole phosphoribosyltransferase: GTCCBUS3UF5_20900.
7. N1-(5-Phospho-alpha-D-ribosyl)-5,6-dimethylbenzimidazole => alpha-Ribazole. N1-(5-Phospho-alpha-D-ribosyl)-5,6-dimethylbenzimidazole + H2O <=> alpha-Ribazole + Orthophosphate (R04594, EC 3.1.3.73). Catalysed by alpha-ribazole phosphatase: GTCCBUS3UF5_25460.
8. Adenosine-GDP-cobinamide + alpha-Ribazole => Cobamide coenzyme. Cobamide coenzyme + GMP <=> Adenosine-GDP-cobinamide + alpha-Ribazole (R05223, EC 2.7.8.26). Catalysed by adenosylcobinamide-GDP ribazoletransferase: GTCCBUS3UF5_25470.

Heme biosynthesis, bacteria, glutamyl-tRNA => coproporphyrin III => heme (module M00926, complete in this genome):
1. L-Glutamyl-tRNA(Glu) => (S)-4-Amino-5-oxopentanoate. L-Glutamyl-tRNA(Glu) + NADPH + H+ <=> (S)-4-Amino-5-oxopentanoate + tRNA(Glu) + NADP+ (R04109, EC 1.2.1.70). Catalysed by glutamyl-tRNA reductase: GTCCBUS3UF5_29750.
2. (S)-4-Amino-5-oxopentanoate => 5-Aminolevulinate. 5-Aminolevulinate <=> (S)-4-Amino-5-oxopentanoate (R02272, EC 5.4.3.8). Catalysed by glutamate-1-semialdehyde 2,1-aminomutase: GTCCBUS3UF5_29700, GTCCBUS3UF5_5900.
3. 5-Aminolevulinate => Porphobilinogen. 2 5-Aminolevulinate <=> Porphobilinogen + 2 H2O (R00036, EC 4.2.1.24). Catalysed by porphobilinogen synthase: GTCCBUS3UF5_29710.
4. Porphobilinogen => Hydroxymethylbilane. 4 Porphobilinogen + H2O <=> Hydroxymethylbilane + 4 Ammonia (R00084, EC 2.5.1.61). Catalysed by hydroxymethylbilane synthase: GTCCBUS3UF5_29730.
5. Hydroxymethylbilane => Uroporphyrinogen III. Hydroxymethylbilane <=> Uroporphyrinogen III + H2O (R03165, EC 4.2.1.75). Catalysed by uroporphyrinogen-III synthase: GTCCBUS3UF5_21310, GTCCBUS3UF5_29720.
6. Uroporphyrinogen III => Coproporphyrinogen III. Uroporphyrinogen III <=> Coproporphyrinogen III + 4 CO2 (R03197, EC 4.1.1.37). Catalysed by uroporphyrinogen decarboxylase: GTCCBUS3UF5_7310.
7. Coproporphyrinogen III => Coproporphyrin III. Coproporphyrinogen III + 3 Oxygen <=> Coproporphyrin III + 3 Hydrogen peroxide (R04178, EC 1.3.3.15). Catalysed by protoporphyrinogen/coproporphyrinogen III oxidase: GTCCBUS3UF5_7330.
8. Coproporphyrin III => Fe-coproporphyrin III. Fe-coproporphyrin III + 2 H+ <=> Coproporphyrin III + Fe2+ (R11329, EC 4.99.1.9). Catalysed by protoporphyrin/coproporphyrin ferrochelatase: GTCCBUS3UF5_7320.
9. Fe-coproporphyrin III => Heme. Fe-coproporphyrin III + 2 Hydrogen peroxide <=> Heme + 2 CO2 + 4 H2O (R11522, EC 1.3.98.5). Catalysed by hydrogen peroxide-dependent heme synthase: GTCCBUS3UF5_38380.

Siroheme biosynthesis, glutamyl-tRNA => siroheme (module M00846, complete in this genome):
1. L-Glutamyl-tRNA(Glu) => (S)-4-Amino-5-oxopentanoate. Reaction R04109 (GTCCBUS3UF5_29750), as in step 1 of module M00926.
2. (S)-4-Amino-5-oxopentanoate => 5-Aminolevulinate. Reaction R02272 (GTCCBUS3UF5_29700, GTCCBUS3UF5_5900), as in step 2 of module M00926.
3. 5-Aminolevulinate => Porphobilinogen. Reaction R00036 (GTCCBUS3UF5_29710), as in step 3 of module M00926.
4. Porphobilinogen => Hydroxymethylbilane. Reaction R00084 (GTCCBUS3UF5_29730), as in step 4 of module M00926.
5. Hydroxymethylbilane => Uroporphyrinogen III. Reaction R03165 (GTCCBUS3UF5_21310, GTCCBUS3UF5_29720), as in step 5 of module M00926.
6. Uroporphyrinogen III => Precorrin 2. 2 S-Adenosyl-L-methionine + Uroporphyrinogen III <=> 2 S-Adenosyl-L-homocysteine + Precorrin 2 (R03194, EC 2.1.1.107). Catalysed by uroporphyrin-III C-methyltransferase: GTCCBUS3UF5_20890, GTCCBUS3UF5_5240.
7. Precorrin 2 => Sirohydrochlorin. Precorrin 2 + NAD+ <=> Sirohydrochlorin + NADH + H+ (R03947, EC 1.3.1.76). Catalysed by precorrin-2 dehydrogenase: GTCCBUS3UF5_5140.
8. Sirohydrochlorin => Siroheme. Siroheme + 2 H+ <=> Fe2+ + Sirohydrochlorin (R02864, EC 4.99.1.4). Catalysed by sirohydrochlorin ferrochelatase: GTCCBUS3UF5_5230.

Pimeloyl-ACP biosynthesis, BioC-BioH pathway, malonyl-ACP => pimeloyl-ACP (module M00572, complete in this genome):
1. Malonyl-[acyl-carrier protein] => Malonyl-[acp] methyl ester. Reaction R09543.
2. Malonyl-[acp] methyl ester => 3-Ketoglutaryl-[acp] methyl ester. Malonyl-[acp] methyl ester + Malonyl-[acyl-carrier protein] <=> 3-Ketoglutaryl-[acp] methyl ester + CO2 + Acyl-carrier protein (R10115, EC 2.3.1.179). Catalysed by 3-oxoacyl-[acyl-carrier-protein] synthase II: GTCCBUS3UF5_19850, GTCCBUS3UF5_9590.
3. 3-Ketoglutaryl-[acp] methyl ester => 3-Hydroxyglutaryl-[acp] methyl ester. 3-Ketoglutaryl-[acp] methyl ester + NADPH + H+ <=> 3-Hydroxyglutaryl-[acp] methyl ester + NADP+ (R10116, EC 1.1.1.100). Catalysed by 3-oxoacyl-[acyl-carrier protein] reductase: GTCCBUS3UF5_13790, GTCCBUS3UF5_19870, GTCCBUS3UF5_30980.
4. 3-Hydroxyglutaryl-[acp] methyl ester => Enoylglutaryl-[acp] methyl ester. 3-Hydroxyglutaryl-[acp] methyl ester <=> Enoylglutaryl-[acp] methyl ester + H2O (R10117, EC 4.2.1.59). Catalysed by 3-hydroxyacyl-[acyl-carrier-protein] dehydratase: GTCCBUS3UF5_37410.
5. Enoylglutaryl-[acp] methyl ester => Glutaryl-[acp] methyl ester. Reaction R10118.
6. Glutaryl-[acp] methyl ester => 3-Ketopimeloyl-[acp] methyl ester. Glutaryl-[acp] methyl ester + Malonyl-[acyl-carrier protein] <=> 3-Ketopimeloyl-[acp] methyl ester + CO2 + Acyl-carrier protein (R10119, EC 2.3.1.179). Catalysed by 3-oxoacyl-[acyl-carrier-protein] synthase II: GTCCBUS3UF5_19850, GTCCBUS3UF5_9590.
7. 3-Ketopimeloyl-[acp] methyl ester => 3-Hydroxypimeloyl-[acp] methyl ester. 3-Ketopimeloyl-[acp] methyl ester + NADPH + H+ <=> 3-Hydroxypimeloyl-[acp] methyl ester + NADP+ (R10120, EC 1.1.1.100). Catalysed by 3-oxoacyl-[acyl-carrier protein] reductase: GTCCBUS3UF5_13790, GTCCBUS3UF5_19870, GTCCBUS3UF5_30980.
8. 3-Hydroxypimeloyl-[acp] methyl ester => Enoylpimeloyl-[acp] methyl ester. 3-Hydroxypimeloyl-[acp] methyl ester <=> Enoylpimeloyl-[acp] methyl ester + H2O (R10121, EC 4.2.1.59). Catalysed by 3-hydroxyacyl-[acyl-carrier-protein] dehydratase: GTCCBUS3UF5_37410.
9. Enoylpimeloyl-[acp] methyl ester => Pimeloyl-[acyl-carrier protein] methyl ester. Reaction R10122.
10. Pimeloyl-[acyl-carrier protein] methyl ester => Pimeloyl-[acyl-carrier protein]. Reaction R09725.

Riboflavin biosynthesis, plants and bacteria, GTP => riboflavin/FMN/FAD (module M00125, complete in this genome):
1. GTP => 2,5-Diamino-6-(5-phospho-D-ribosylamino)pyrimidin-4(3H)-one. GTP + 4 H2O <=> Formate + 2,5-Diamino-6-(5-phospho-D-ribosylamino)pyrimidin-4(3H)-one + 2 Orthophosphate (R00425, EC 3.5.4.25). Catalysed by 3,4-dihydroxy 2-butanone 4-phosphate synthase / GTP cyclohydrolase II: GTCCBUS3UF5_25820.
2. 2,5-Diamino-6-(5-phospho-D-ribosylamino)pyrimidin-4(3H)-one => 5-Amino-6-(5'-phosphoribosylamino)uracil. Reaction R03459.
3. 5-Amino-6-(5'-phosphoribosylamino)uracil => 5-Amino-6-(5'-phospho-D-ribitylamino)uracil. Reaction R03458.
4. 5-Amino-6-(5'-phospho-D-ribitylamino)uracil => 5-Amino-6-(1-D-ribitylamino)uracil. 5-Amino-6-(5'-phospho-D-ribitylamino)uracil + H2O <=> 5-Amino-6-(1-D-ribitylamino)uracil + Orthophosphate (R07280, EC 3.1.3.104). Catalysed by 5-amino-6-(5-phospho-D-ribitylamino)uracil phosphatase: GTCCBUS3UF5_8400.
5. New starting compound: D-Ribulose 5-phosphate => L-3,4-Dihydroxybutan-2-one 4-phosphate. D-Ribulose 5-phosphate <=> L-3,4-Dihydroxybutan-2-one 4-phosphate + Formate (R07281, EC 4.1.99.12). Catalysed by 3,4-dihydroxy 2-butanone 4-phosphate synthase / GTP cyclohydrolase II: GTCCBUS3UF5_25820.
6. 5-Amino-6-(1-D-ribitylamino)uracil + L-3,4-Dihydroxybutan-2-one 4-phosphate => 6,7-Dimethyl-8-(D-ribityl)lumazine. Reaction R04457.
7. 6,7-Dimethyl-8-(D-ribityl)lumazine => Riboflavin. Reaction R00066.
8. Riboflavin => FMN. ATP + Riboflavin <=> ADP + FMN (R00549, EC 2.7.1.26). Catalysed by riboflavin kinase / FMN adenylyltransferase: GTCCBUS3UF5_14590.
9. FMN => FAD. ATP + FMN <=> Diphosphate + FAD (R00161, EC 2.7.7.2). Catalysed by riboflavin kinase / FMN adenylyltransferase: GTCCBUS3UF5_14590.

Biotin biosynthesis, pimeloyl-ACP/CoA => biotin (module M00123, complete in this genome):
1. Pimeloyl-[acyl-carrier protein] => 8-Amino-7-oxononanoate. Pimeloyl-[acyl-carrier protein] + L-Alanine <=> 8-Amino-7-oxononanoate + Acyl-carrier protein + CO2 (R10124, EC 2.3.1.47). Catalysed by 8-amino-7-oxononanoate synthase: GTCCBUS3UF5_24090.
2. New starting compound: Pimeloyl-CoA => 8-Amino-7-oxononanoate. Pimeloyl-CoA + L-Alanine <=> 8-Amino-7-oxononanoate + CoA + CO2 (R03210, EC 2.3.1.47). Catalysed by 8-amino-7-oxononanoate synthase: GTCCBUS3UF5_24090.
3. 8-Amino-7-oxononanoate => 7,8-Diaminononanoate. S-Adenosyl-L-methionine + 8-Amino-7-oxononanoate <=> S-Adenosyl-4-methylthio-2-oxobutanoate + 7,8-Diaminononanoate (R03231, EC 2.6.1.62). Catalysed by adenosylmethionine---8-amino-7-oxononanoate aminotransferase: GTCCBUS3UF5_33750.
4. 7,8-Diaminononanoate => Dethiobiotin. ATP + 7,8-Diaminononanoate + CO2 <=> ADP + Orthophosphate + Dethiobiotin (R03182, EC 6.3.3.3). Catalysed by dethiobiotin synthetase: GTCCBUS3UF5_33760.
5. Dethiobiotin => Biotin. Dethiobiotin + Sulfur donor + 2 S-Adenosyl-L-methionine + 2 e- + 2 H+ <=> Biotin + 2 L-Methionine + 2 5'-Deoxyadenosine (R01078, EC 2.8.1.6). Catalysed by biotin synthase: GTCCBUS3UF5_18100.

Coenzyme A biosynthesis, pantothenate => CoA (module M00120, complete in this genome):
1. Pantothenate => D-4'-Phosphopantothenate. Reaction R03018.
2. D-4'-Phosphopantothenate => (R)-4'-Phosphopantothenoyl-L-cysteine. CTP + D-4'-Phosphopantothenate + L-Cysteine <=> CMP + Diphosphate + (R)-4'-Phosphopantothenoyl-L-cysteine (R04231, EC 6.3.2.5). Catalysed by phosphopantothenoylcysteine decarboxylase / phosphopantothenate---cysteine ligase: GTCCBUS3UF5_13570.
3. (R)-4'-Phosphopantothenoyl-L-cysteine => Pantetheine 4'-phosphate. (R)-4'-Phosphopantothenoyl-L-cysteine <=> Pantetheine 4'-phosphate + CO2 (R03269, EC 4.1.1.36). Catalysed by phosphopantothenoylcysteine decarboxylase / phosphopantothenate---cysteine ligase: GTCCBUS3UF5_13570.
4. Pantetheine 4'-phosphate => Dephospho-CoA. ATP + Pantetheine 4'-phosphate <=> Diphosphate + Dephospho-CoA (R03035, EC 2.7.7.3). Catalysed by pantetheine-phosphate adenylyltransferase: GTCCBUS3UF5_12810.
5. Dephospho-CoA => CoA. Reaction R00130.

Adenine ribonucleotide biosynthesis, IMP => ADP,ATP (module M00049, complete in this genome):
1. IMP => N6-(1,2-Dicarboxyethyl)-AMP. Reaction R01135.
2. N6-(1,2-Dicarboxyethyl)-AMP => AMP. Reaction R01083.
3. AMP => ADP. ATP + AMP <=> 2 ADP (R00127, EC 2.7.4.3). Catalysed by adenylate kinase: GTCCBUS3UF5_1420.
4. ADP => ATP. ATP + NDP <=> ADP + Nucleoside triphosphate (R00331, EC 2.7.4.6). Catalysed by nucleoside-diphosphate kinase: GTCCBUS3UF5_24970.

Lipoic acid biosynthesis, animals and bacteria, octanoyl-ACP => dihydrolipoyl-H => dihydrolipoyl-E2 (module M00883, complete in this genome):
1. Octanoyl-[acp] => [Glycine cleavage system H]-N6-octanoyl-L-lysine. Reaction R12428.
2. [Glycine cleavage system H]-N6-octanoyl-L-lysine => Dihydrolipoylprotein. [Glycine cleavage system H]-N6-octanoyl-L-lysine + [Fe-S] cluster scaffold protein carrying a [4Fe-4S]2+ cluster + 2 S-Adenosyl-L-methionine + 2 Reduced [2Fe-2S] ferredoxin + 8 H+ <=> Dihydrolipoylprotein + [Fe-S] cluster scaffold protein + 2 Hydrogen sulfide + 4 Fe2+ + 2 L-Methionine + 2 5'-Deoxyadenosine + 2 Oxidized [2Fe-2S] ferredoxin (R12424, EC 2.8.1.8). Catalysed by lipoyl synthase: GTCCBUS3UF5_33300.
3. Dihydrolipoylprotein => Enzyme N6-(dihydrolipoyl)lysine. Dihydrolipoylprotein + Lipoyl-carrier protein E2 <=> Glycine cleavage system H + Enzyme N6-(dihydrolipoyl)lysine (R12432, EC 2.3.1.204). Catalysed by lipoyl-[GcvH]:protein N-lipoyltransferase: GTCCBUS3UF5_38360.

Cobalamin biosynthesis, anaerobic, uroporphyrinogen III => sirohydrochlorin => cobyrinate a,c-diamide (module M00924, partly present):
1. Uroporphyrinogen III => Precorrin 2. Reaction R03194 (GTCCBUS3UF5_20890, GTCCBUS3UF5_5240), as in step 6 of module M00846.
2. Precorrin 2 => Sirohydrochlorin. Reaction R03947 (GTCCBUS3UF5_5140), as in step 7 of module M00846.
3. Sirohydrochlorin => Cobalt-sirohydrochlorin. Sirohydrochlorin + Cobalt ion <=> Cobalt-sirohydrochlorin + 2 H+ (R05807, EC 4.99.1.3). Catalysed by sirohydrochlorin cobaltochelatase: GTCCBUS3UF5_21000.
4. Cobalt-sirohydrochlorin => Cobalt-factor III. Cobalt-sirohydrochlorin + S-Adenosyl-L-methionine <=> Cobalt-factor III + S-Adenosyl-L-homocysteine (R05808, EC 2.1.1.151). Catalysed by precorrin-2/cobalt-factor-2 C20-methyltransferase: GTCCBUS3UF5_20950.
5. Cobalt-factor III => Cobalt-precorrin 4. S-Adenosyl-L-methionine + Cobalt-factor III + Reduced acceptor <=> S-Adenosyl-L-homocysteine + Cobalt-precorrin 4 + Acceptor (R11580, EC 2.1.1.272). Catalysed by cobalt-factor III methyltransferase: GTCCBUS3UF5_21010.
6. Cobalt-precorrin 4 => Cobalt-precorrin 5A. Cobalt-precorrin 4 + S-Adenosyl-L-methionine <=> Cobalt-precorrin 5A + S-Adenosyl-L-homocysteine (R05810, EC 2.1.1.271). Catalysed by precorrin-4/cobalt-precorrin-4 C11-methyltransferase: GTCCBUS3UF5_20940.
7. Cobalt-precorrin 5A => Cobalt-precorrin 5B. Cobalt-precorrin 5A + H2O <=> Cobalt-precorrin 5B + Acetaldehyde (R07772, EC 3.7.1.12). Catalysed by cobalt-precorrin 5A hydrolase: GTCCBUS3UF5_20930.
8. Cobalt-precorrin 5B => Cobalt-precorrin 6. Cobalt-precorrin 5B + S-Adenosyl-L-methionine <=> Cobalt-precorrin 6 + S-Adenosyl-L-homocysteine (R07773, EC 2.1.1.195). Catalysed by cobalt-precorrin-5B (C1)-methyltransferase: GTCCBUS3UF5_20970.
9. Cobalt-precorrin 6 => Cobalt-dihydro-precorrin 6. Cobalt-precorrin 6 + NADH + H+ <=> Cobalt-dihydro-precorrin 6 + NAD+ (R05812, EC 1.3.1.106). Catalysed by precorrin-6A/cobalt-precorrin-6A reductase: GTCCBUS3UF5_20990.
10. Cobalt-dihydro-precorrin 6 => Cobalt-precorrin 7. Cobalt-dihydro-precorrin 6 + S-Adenosyl-L-methionine <=> Cobalt-precorrin 7 + S-Adenosyl-L-homocysteine + CO2 (R07774, EC 2.1.1.196). Catalysed by precorrin-6B C5,15-methyltransferase / cobalt-precorrin-6B C5,C15-methyltransferase: GTCCBUS3UF5_20960.
11. Cobalt-precorrin 7 => Cobalt-precorrin 8. Cobalt-precorrin 7 + S-Adenosyl-L-methionine <=> Cobalt-precorrin 8 + S-Adenosyl-L-homocysteine (R07775, EC 2.1.1.289). Catalysed by precorrin-6B C5,15-methyltransferase / cobalt-precorrin-6B C5,C15-methyltransferase: GTCCBUS3UF5_20960.
12. Cobalt-precorrin 8 <=> Cobyrinate (R05814, EC 5.4.99.60). Catalysed by precorrin-8X/cobalt-precorrin-8 methylmutase: GTCCBUS3UF5_20980.
13. Cobyrinate => Cob(II)yrinate a,c diamide. Cobyrinate + 2 L-Glutamine + 2 ATP + 2 H2O <=> Cob(II)yrinate a,c diamide + 2 L-Glutamate + 2 ADP + 2 Orthophosphate (R05815, EC 6.3.5.11). Catalysed by cobyrinic acid a,c-diamide synthase: GTCCBUS3UF5_20920.

Heme biosynthesis, plants and bacteria, glutamate => heme (module M00121, partly present):
1. L-Glutamate => L-Glutamyl-tRNA(Glu). tRNA(Glu) + L-Glutamate + ATP <=> L-Glutamyl-tRNA(Glu) + Diphosphate + AMP (R05578, EC 6.1.1.24). Catalysed by nondiscriminating glutamyl-tRNA synthetase: GTCCBUS3UF5_960.
2. L-Glutamyl-tRNA(Glu) => (S)-4-Amino-5-oxopentanoate. Reaction R04109 (GTCCBUS3UF5_29750), as in step 1 of module M00926.
3. (S)-4-Amino-5-oxopentanoate => 5-Aminolevulinate. Reaction R02272 (GTCCBUS3UF5_29700, GTCCBUS3UF5_5900), as in step 2 of module M00926.
4. 5-Aminolevulinate => Porphobilinogen. Reaction R00036 (GTCCBUS3UF5_29710), as in step 3 of module M00926.
5. Porphobilinogen => Hydroxymethylbilane. Reaction R00084 (GTCCBUS3UF5_29730), as in step 4 of module M00926.
6. Hydroxymethylbilane => Uroporphyrinogen III. Reaction R03165 (GTCCBUS3UF5_21310, GTCCBUS3UF5_29720), as in step 5 of module M00926.
7. Uroporphyrinogen III => Coproporphyrinogen III. Reaction R03197 (GTCCBUS3UF5_7310), as in step 6 of module M00926.
8. Coproporphyrinogen III => Protoporphyrinogen IX. Coproporphyrinogen III + 2 S-Adenosyl-L-methionine <=> Protoporphyrinogen IX + 2 CO2 + 2 L-Methionine + 2 5'-Deoxyadenosine (R06895, EC 1.3.98.3). Catalysed by oxygen-independent coproporphyrinogen III oxidase: GTCCBUS3UF5_28250, GTCCBUS3UF5_7120.
9. Protoporphyrinogen IX => Protoporphyrin. Protoporphyrinogen IX + 3 Oxygen <=> Protoporphyrin + 3 Hydrogen peroxide (R03222, EC 1.3.3.4). Catalysed by protoporphyrinogen/coproporphyrinogen III oxidase: GTCCBUS3UF5_7330.
10. Protoporphyrin => Heme. Protoporphyrin + Fe2+ <=> Heme + 2 H+ (R00310, EC 4.98.1.1). Catalysed by protoporphyrin/coproporphyrin ferrochelatase: GTCCBUS3UF5_7320.

Cobalamin biosynthesis, aerobic, uroporphyrinogen III => precorrin 2 => cobyrinate a,c-diamide (module M00925, partly present):
1. Uroporphyrinogen III => Precorrin 2. Reaction R03194 (GTCCBUS3UF5_20890, GTCCBUS3UF5_5240), as in step 6 of module M00846.
2. Precorrin 2 => Precorrin 3A. S-Adenosyl-L-methionine + Precorrin 2 <=> S-Adenosyl-L-homocysteine + Precorrin 3A + H+ (R03948, EC 2.1.1.130). Catalysed by precorrin-2/cobalt-factor-2 C20-methyltransferase: GTCCBUS3UF5_20950.
3. Precorrin 3A => Precorrin 3B. Reaction R05217.
4. Precorrin 3B => Precorrin 4. Reaction R05180.
5. Precorrin 4 => Precorrin 5. S-Adenosyl-L-methionine + Precorrin 4 <=> S-Adenosyl-L-homocysteine + Precorrin 5 (R05181, EC 2.1.1.133). Catalysed by precorrin-4/cobalt-precorrin-4 C11-methyltransferase: GTCCBUS3UF5_20940.
6. Precorrin 5 => Precorrin 6X. Reaction R05219.
7. Precorrin 6X => Precorrin 6Y. Precorrin 6Y + NADP+ <=> Precorrin 6X + NADPH + H+ (R05150, EC 1.3.1.54). Catalysed by precorrin-6A/cobalt-precorrin-6A reductase: GTCCBUS3UF5_20990.
8. Precorrin 6Y => Precorrin 8X. 2 S-Adenosyl-L-methionine + Precorrin 6Y <=> 2 S-Adenosyl-L-homocysteine + Precorrin 8X + CO2 (R05149, EC 2.1.1.132). Catalysed by precorrin-6B C5,15-methyltransferase / cobalt-precorrin-6B C5,C15-methyltransferase: GTCCBUS3UF5_20960.
9. Precorrin 8X <=> Hydrogenobyrinate (R05177, EC 5.4.99.61). Catalysed by precorrin-8X/cobalt-precorrin-8 methylmutase: GTCCBUS3UF5_20980.
10. Hydrogenobyrinate => Hydrogenobyrinate a,c diamide. Hydrogenobyrinate + 2 L-Glutamine + 2 ATP + 2 H2O <=> Hydrogenobyrinate a,c diamide + 2 Orthophosphate + 2 L-Glutamate + 2 ADP (R05224, EC 6.3.5.9). Catalysed by cobyrinic acid a,c-diamide synthase: GTCCBUS3UF5_20920.
11. Hydrogenobyrinate a,c diamide => Cob(II)yrinate a,c diamide. Reaction R05227.

Pantothenate biosynthesis, 2-oxoisovalerate/spermine => pantothenate (module M00913, partly present):
1. 3-Methyl-2-oxobutanoic acid => 2-Dehydropantoate. 5,10-Methylenetetrahydrofolate + 3-Methyl-2-oxobutanoic acid + H2O <=> Tetrahydrofolate + 2-Dehydropantoate (R01226, EC 2.1.2.11). Catalysed by 3-methyl-2-oxobutanoate hydroxymethyltransferase: GTCCBUS3UF5_24660.
2. 2-Dehydropantoate => (R)-Pantoate. Reaction R02472.
3. New starting compound: Spermine => 3-Aminopropanal. Reaction R09076.
4. 3-Aminopropanal => beta-Alanine. 3-Aminopropanal + NAD+ + H2O <=> beta-Alanine + NADH + H+ (R00904, EC 1.2.1.3). Catalysed by aldehyde dehydrogenase (NAD+): GTCCBUS3UF5_2070, GTCCBUS3UF5_23110.
5. (R)-Pantoate + beta-Alanine => Pantothenate. ATP + (R)-Pantoate + beta-Alanine <=> AMP + Diphosphate + Pantothenate (R02473, EC 6.3.2.1). Catalysed by pantoate--beta-alanine ligase: GTCCBUS3UF5_24650.

Further reactions:
- 2-Succinyl-5-enolpyruvyl-6-hydroxy-3-cyclohexene-1-carboxylate => (1R,6R)-6-Hydroxy-2-succinylcyclohexa-2,4-diene-1-carboxylate. 2-Succinyl-5-enolpyruvyl-6-hydroxy-3-cyclohexene-1-carboxylate <=> (1R,6R)-6-Hydroxy-2-succinylcyclohexa-2,4-diene-1-carboxylate + Pyruvate (R08166, EC 4.2.99.20). Catalysed by 2-succinyl-6-hydroxy-2,4-cyclohexadiene-1-carboxylate synthase: GTCCBUS3UF5_32330.
- 1,4-Dihydroxy-2-naphthoyl-CoA => 1,4-Dihydroxy-2-naphthoate. 1,4-Dihydroxy-2-naphthoyl-CoA + H2O <=> 1,4-Dihydroxy-2-naphthoate + CoA (R07262, EC 3.1.2.28). Catalysed by 1,4-dihydroxy-2-naphthoyl-CoA hydrolase: GTCCBUS3UF5_18040.
- Adenylyl-[sulfur-carrier protein] => Thiocarboxy-[sulfur-carrier protein]. [Enzyme]-S-sulfanylcysteine + Adenylyl-[sulfur-carrier protein] + Reduced acceptor <=> AMP + Thiocarboxy-[sulfur-carrier protein] + [Enzyme]-cysteine + Acceptor (R07461, EC 2.8.1.4). Catalysed by tRNA uracil 4-sulfurtransferase: GTCCBUS3UF5_31420.
- Demethylmenaquinol => Menaquinol. Demethylmenaquinol + S-Adenosyl-L-methionine <=> Menaquinol + S-Adenosyl-L-homocysteine (R09736, EC 2.1.1.163). Catalysed by demethylmenaquinone methyltransferase / 2-methoxy-6-polyprenyl-1,4-benzoquinol methylase: GTCCBUS3UF5_24990.
- 2-Methoxy-6-all-trans-polyprenyl-1,4-benzoquinol => 5-Methoxy-2-methyl-3-(all-trans-polyprenyl)benzene-1,4-diol. S-Adenosyl-L-methionine + 2-Methoxy-6-all-trans-polyprenyl-1,4-benzoquinol <=> S-Adenosyl-L-homocysteine + 5-Methoxy-2-methyl-3-(all-trans-polyprenyl)benzene-1,4-diol (R09737, EC 2.1.1.201). Catalysed by demethylmenaquinone methyltransferase / 2-methoxy-6-polyprenyl-1,4-benzoquinol methylase: GTCCBUS3UF5_24990.
- Deamino-NAD+ => NAD+. ATP + Deamino-NAD+ + Ammonia <=> AMP + Diphosphate + NAD+ (R00189, EC 6.3.1.5). Catalysed by NAD+ synthase: GTCCBUS3UF5_29200.
- D-Mannose 1-phosphate => GDP-mannose. GTP + D-Mannose 1-phosphate <=> Diphosphate + GDP-mannose (R00885, EC 2.7.7.13). Catalysed by mannose-1-phosphate guanylyltransferase: GTCCBUS3UF5_4610.
- 7,8-Dihydroneopterin => 6-(Hydroxymethyl)-7,8-dihydropterin. 7,8-Dihydroneopterin <=> Glycolaldehyde + 6-(Hydroxymethyl)-7,8-dihydropterin (R03504, EC 4.1.2.25). Catalysed by 7,8-dihydroneopterin aldolase/epimerase/oxygenase: GTCCBUS3UF5_810.
- UDP-glucose => UDP-glucuronate. UDP-glucose + H2O + 2 NAD+ <=> UDP-glucuronate + 2 NADH + 2 H+ (R00286, EC 1.1.1.22). Catalysed by UDPglucose 6-dehydrogenase: GTCCBUS3UF5_37220.
- L-Glutamine => Carbamoyl phosphate. 2 ATP + L-Glutamine + HCO3- + H2O <=> 2 ADP + Orthophosphate + L-Glutamate + Carbamoyl phosphate (R00575, EC 6.3.5.5). Catalysed by carbamoyl-phosphate synthase large subunit: GTCCBUS3UF5_13410, GTCCBUS3UF5_9490.
- Carbamoyl phosphate => N-Carbamoyl-L-aspartate. Carbamoyl phosphate + L-Aspartate <=> Orthophosphate + N-Carbamoyl-L-aspartate (R01397, EC 2.1.3.2). Catalysed by aspartate carbamoyltransferase catalytic subunit: GTCCBUS3UF5_13380.
- (2R)-O-Phospho-3-sulfolactate => (2R)-3-Sulfolactate. (2R)-O-Phospho-3-sulfolactate + H2O <=> (2R)-3-Sulfolactate + Orthophosphate (R05789, EC 3.1.3.71). Catalysed by 2-phosphosulfolactate phosphatase: GTCCBUS3UF5_12080.
- Molybdopterin => Adenylated molybdopterin. ATP + Molybdopterin <=> Diphosphate + Adenylated molybdopterin (R09726, EC 2.7.7.75). Catalysed by molybdopterin adenylyltransferase: GTCCBUS3UF5_31110.
- 8-Amino-7-(carboxyamino)nonanoate => Dethiobiotin. 8-Amino-7-(carboxyamino)nonanoate + ATP <=> Dethiobiotin + ADP + Orthophosphate (R12934, EC 6.3.3.3). Catalysed by dethiobiotin synthetase: GTCCBUS3UF5_33760.
- UDP <=> UTP. ATP + UDP <=> ADP + UTP (R00156, EC 2.7.4.6). Catalysed by nucleoside-diphosphate kinase: GTCCBUS3UF5_24970.
- CTP <=> CDP. ATP + CDP <=> ADP + CTP (R00570, EC 2.7.4.6). Catalysed by nucleoside-diphosphate kinase: GTCCBUS3UF5_24970.
- Tetrahydrofolate => 5,10-Methylenetetrahydrofolate. 5,10-Methylenetetrahydrofolate + Glycine + H2O <=> Tetrahydrofolate + L-Serine (R00945, EC 2.1.2.1). Catalysed by glycine hydroxymethyltransferase: GTCCBUS3UF5_37810.
- [Lipoyl-carrier protein E2]-N6-octanoyl-L-lysine => Enzyme N6-(dihydrolipoyl)lysine. [Lipoyl-carrier protein E2]-N6-octanoyl-L-lysine + [Fe-S] cluster scaffold protein carrying a [4Fe-4S]2+ cluster + 2 S-Adenosyl-L-methionine + 2 Reduced [2Fe-2S] ferredoxin + 8 H+ <=> Enzyme N6-(dihydrolipoyl)lysine + [Fe-S] cluster scaffold protein + 2 Hydrogen sulfide + 4 Fe2+ + 2 L-Methionine + 2 5'-Deoxyadenosine + 2 Oxidized [2Fe-2S] ferredoxin (R12423, EC 2.8.1.8). Catalysed by lipoyl synthase: GTCCBUS3UF5_33300.
- Fe-coproporphyrin III => Heme. Fe-coproporphyrin III + 2 S-Adenosyl-L-methionine <=> Heme + 2 CO2 + 2 5'-Deoxyadenosine + 2 L-Methionine (R12002, EC 1.3.98.6). Catalysed by AdoMet-dependent heme synthase: GTCCBUS3UF5_8610.
- Heme => Heme O. Heme + H2O + trans,trans-Farnesyl diphosphate <=> Heme O + Diphosphate (R07411, EC 2.5.1.141). Catalysed by heme o synthase: GTCCBUS3UF5_12610.
- Heme O => Heme A. Heme O + H2O + 2 Acceptor <=> Heme A + 2 Reduced acceptor (R07412, EC 1.17.99.9). Catalysed by heme a synthase: GTCCBUS3UF5_12600.
- UDP-glucuronate <=> UDP-D-galacturonate (R01385, EC 5.1.3.6). Catalysed by UDP-glucuronate 4-epimerase: GTCCBUS3UF5_30110.
- Thiamine => 5-(2-Hydroxyethyl)-4-methylthiazole + 4-Amino-5-hydroxymethyl-2-methylpyrimidine. Thiamine + H2O <=> 4-Amino-5-hydroxymethyl-2-methylpyrimidine + 5-(2-Hydroxyethyl)-4-methylthiazole + H+ (R02133, EC 3.5.99.2). Catalysed by thiaminase (transcriptional activator TenA): GTCCBUS3UF5_6860.
- Enzyme N6-(dihydrolipoyl)lysine <=> Enzyme N6-(lipoyl)lysine. Enzyme N6-(dihydrolipoyl)lysine + NAD+ <=> Enzyme N6-(lipoyl)lysine + NADH + H+ (R07618, EC 1.8.1.4). Catalysed by dihydrolipoyl dehydrogenase: GTCCBUS3UF5_12380, GTCCBUS3UF5_26700.
- Cob(I)alamin => Cobamide coenzyme. ATP + Cob(I)alamin <=> Triphosphate + Cobamide coenzyme (R01492, EC 2.5.1.17). Catalysed by cob(I)alamin adenosyltransferase: GTCCBUS3UF5_25440; cob(I)alamin adenosyltransferase: GTCCBUS3UF5_20880.

Other genes on the map:
- GTCCBUS3UF5_820: 2-amino-4-hydroxy-6-hydroxymethyldihydropteridine pyrophosphokinase [K00950; EC 2.7.6.3]

Modules complete in this genome:
- Riboflavin biosynthesis, plants and bacteria, GTP => riboflavin/FMN/FAD (M00125)
- Adenine ribonucleotide biosynthesis, IMP => ADP,ATP (M00049)
- Menaquinone biosynthesis, chorismate (+ polyprenyl-PP) => menaquinol (M00116)
- Pantothenate biosynthesis, valine/L-aspartate => pantothenate (M00119)
- Coenzyme A biosynthesis, pantothenate => CoA (M00120)
- Cobalamin biosynthesis, cobyrinate a,c-diamide => cobalamin (M00122)
- Biotin biosynthesis, pimeloyl-ACP/CoA => biotin (M00123)
- Pimeloyl-ACP biosynthesis, BioC-BioH pathway, malonyl-ACP => pimeloyl-ACP (M00572)
- Siroheme biosynthesis, glutamyl-tRNA => siroheme (M00846)
- Lipoic acid biosynthesis, animals and bacteria, octanoyl-ACP => dihydrolipoyl-H => dihydrolipoyl-E2 (M00883)
- Heme biosynthesis, bacteria, glutamyl-tRNA => coproporphyrin III => heme (M00926)
